Metabolic pathways - Alcaligenes faecalis JQ135 (part 8 of 8)
KEGG pathway afq01100
Organism: Alcaligenes faecalis JQ135 (Prokaryotes > Bacteria > Betaproteobacteria > Alcaligenes)
Projected from a reference pathway through KEGG orthologs, so not all of it need apply to this organism.

## Further reactions
- Glutathione disulfide <=> Glutathione. 2 Glutathione + ROOH <=> Glutathione disulfide + H2O + ROH (R12578, EC 1.11.1.27). Catalysed by glutaredoxin/glutathione-dependent peroxiredoxin: AFA_03120.
- Tetrathionate <=> Thiosulfate. Tetrathionate + 2 e- <=> 2 Thiosulfate (R10150). Catalysed by tetrathionate reductase subunit A: AFA_09185; tetrathionate reductase subunit B: AFA_09195; tetrathionate reductase subunit C: AFA_09190.
- L-Fuculose 1-phosphate <=> Glycerone phosphate. L-Fuculose 1-phosphate <=> Glycerone phosphate + (S)-Lactaldehyde (R02262, EC 4.1.2.17). Catalysed by L-fuculose-phosphate aldolase: AFA_02515, AFA_16875.
- Nitroalkane <=> Nitrite. Ethylnitronate + Oxygen + Reduced FMN <=> Acetaldehyde + Nitrite + FMN + H2O (R00025, EC 1.13.12.16). Catalysed by nitronate monooxygenase: AFA_01780, AFA_11105, AFA_13355.
- Peptide <=> L-Proline. Peptide + H2O <=> L-Proline + Peptide (R00135, EC 3.4.11.5). Catalysed by proline iminopeptidase: pip (AFA_02445).
- (R)-Malate <=> Pyruvate. (R)-Malate + NAD+ <=> Pyruvate + CO2 + NADH + H+ (R00215, EC 1.1.1.83). Catalysed by tartrate dehydrogenase/decarboxylase / D-malate dehydrogenase: AFA_12695.
- 4-Carboxy-4-hydroxy-2-oxoadipate <=> Oxaloacetate. 4-Carboxy-4-hydroxy-2-oxoadipate <=> Oxaloacetate + Pyruvate (R00350, EC 4.1.3.17). Catalysed by 4-hydroxy-4-methyl-2-oxoglutarate aldolase: ligK.
- L-Asparagine <=> L-Aspartate. L-Asparagine + H2O <=> L-Aspartate + Ammonia (R00485, EC 3.5.1.1). Catalysed by L-asparaginase: AFA_01040.
- Formamide <=> Ammonia. Formamide + H2O <=> Formate + Ammonia (R00524, EC 3.5.1.49). Catalysed by formamidase: AFA_09210.
- Nitrile <=> Ammonia. Nitrile + 2 H2O <=> Carboxylate + Ammonia (R00540, EC 3.5.5.1). Catalysed by nitrilase: AFA_00285, AFA_16785.
- ITP <=> IMP. ITP + H2O <=> IMP + Diphosphate (R00720, EC 3.6.1.66). Catalysed by XTP/dITP diphosphohydrolase: rdgB.
- ITP <=> IDP. ATP + IDP <=> ADP + ITP (R00722, EC 2.7.4.6). Catalysed by nucleoside-diphosphate kinase: AFA_11600.
- Ethanol <=> Acetaldehyde. Ethanol + NAD+ <=> Acetaldehyde + NADH + H+ (R00754, EC 1.1.1.1). Catalysed by S-(hydroxymethyl)glutathione dehydrogenase / alcohol dehydrogenase: AFA_17610; alcohol dehydrogenase: AFA_04765.
- D-Ribose <=> D-Ribose 5-phosphate. ATP + D-Ribose <=> ADP + D-Ribose 5-phosphate (R01051, EC 2.7.1.15). Catalysed by ribokinase: AFA_08660.
- Butanal <=> Butanoyl-CoA. Butanal + CoA + NAD+ <=> Butanoyl-CoA + NADH + H+ (R01172, EC 1.2.1.10). Catalysed by acetaldehyde dehydrogenase (acetylating): AFA_06560; acetaldehyde dehydrogenase: AFA_13955.
- O-Acetyl-L-homoserine <=> L-Homocysteine. O-Acetyl-L-homoserine + Hydrogen sulfide <=> L-Homocysteine + Acetate (R01287, EC 2.5.1.49). Catalysed by O-acetylhomoserine (thiol)-lyase: AFA_11295, AFA_14930.
- Acyl-[acyl-carrier protein] <=> trans-2,3-Dehydroacyl-[acyl-carrier protein]. Acyl-[acyl-carrier protein] + NADP+ <=> trans-2,3-Dehydroacyl-[acyl-carrier protein] + NADPH + H+ (R01404, EC 1.3.1.10). Catalysed by enoyl-[acyl-carrier protein] reductase I: AFA_15225.
- Cob(I)alamin <=> Cobamide coenzyme. ATP + Cob(I)alamin <=> Triphosphate + Cobamide coenzyme (R01492, EC 2.5.1.17). Catalysed by cob(I)alamin adenosyltransferase: AFA_01935.
- Deoxycytidine <=> dCMP. dCMP + H2O <=> Deoxycytidine + Orthophosphate (R01664, EC 3.1.3.5). Catalysed by 5'-nucleotidase: AFA_00225; 5'/3'-nucleotidase: AFA_10605.
- Pyridoxal <=> Pyridoxamine. Pyridoxamine + H2O + Oxygen <=> Pyridoxal + Ammonia + Hydrogen peroxide (R01710, EC 1.4.3.5). Catalysed by pyridoxamine 5'-phosphate oxidase: pdxH.
- Pyridoxal <=> Pyridoxine. Pyridoxine + Oxygen <=> Pyridoxal + Hydrogen peroxide (R01711, EC 1.4.3.5). Catalysed by pyridoxamine 5'-phosphate oxidase: pdxH.
- (R)-S-Lactoylglutathione <=> (R)-Lactate. (R)-S-Lactoylglutathione + H2O <=> Glutathione + (R)-Lactate (R01736, EC 3.1.2.6). Catalysed by hydroxyacylglutathione hydrolase: gloB (AFA_15215).
- O-Acetyl-L-homoserine <=> L-Homoserine. Acetyl-CoA + L-Homoserine <=> CoA + O-Acetyl-L-homoserine (R01776, EC 2.3.1.31). Catalysed by homoserine O-acetyltransferase/O-succinyltransferase: AFA_01830.
- O-Acetyl-L-homoserine <=> L-Homocysteine. O-Acetyl-L-homoserine + Thiosulfate + Thioredoxin + H+ <=> L-Homocysteine + Sulfite + Thioredoxin disulfide + Acetate (R02026). Catalysed by O-acetylhomoserine (thiol)-lyase: AFA_11295, AFA_14930.
- Imidazole-4-acetaldehyde <=> Imidazole-4-acetate. Imidazole-4-acetaldehyde + NAD+ + H2O <=> Imidazole-4-acetate + NADH + H+ (R04065, EC 1.2.1.3). Catalysed by aldehyde dehydrogenase (NAD+): AFA_03410.
- Nicotinamide-beta-riboside <=> Nicotinamide D-ribonucleotide. Nicotinamide D-ribonucleotide + H2O <=> Nicotinamide-beta-riboside + Orthophosphate (R02323, EC 3.1.3.5). Catalysed by 5'-nucleotidase: AFA_00225; 5'/3'-nucleotidase: AFA_10605.
- Nicotinamide D-ribonucleotide <=> NAD+. NAD+ + H2O <=> AMP + Nicotinamide D-ribonucleotide (R00103, EC 3.6.1.22). Catalysed by NAD+ diphosphatase: AFA_09270.
- Nicotinamide D-ribonucleotide <=> NAD+. ATP + Nicotinamide D-ribonucleotide <=> Diphosphate + NAD+ (R00137, EC 2.7.7.18). Catalysed by nicotinate-nucleotide adenylyltransferase: nadD.
- Nicotinamide D-ribonucleotide <=> Nicotinate D-ribonucleotide. Nicotinamide D-ribonucleotide + H2O <=> Nicotinate D-ribonucleotide + Ammonia (R02322, EC 3.5.1.42). Catalysed by nicotinamide-nucleotide amidase: AFA_06505, AFA_14860.
- L-Rhamnonate <=> 2-Dehydro-3-deoxy-L-rhamnonate. L-Rhamnonate <=> 2-Dehydro-3-deoxy-L-rhamnonate + H2O (R03774, EC 4.2.1.90). Catalysed by L-rhamnonate dehydratase: AFA_02330.
- Deoxyuridine <=> dUMP. dUMP + H2O <=> Deoxyuridine + Orthophosphate (R02102, EC 3.1.3.5). Catalysed by 5'-nucleotidase: AFA_00225; 5'/3'-nucleotidase: AFA_10605.
- (R)-Lactaldehyde <=> Methylglyoxal. (R)-Lactaldehyde + NAD+ <=> Methylglyoxal + NADH + H+ (R02527, EC 1.1.1.79). Catalysed by glyoxylate/hydroxypyruvate reductase: AFA_12700.
- (R)-S-Lactoylglutathione <=> Methylglyoxal. (R)-S-Lactoylglutathione <=> Glutathione + Methylglyoxal (R02530, EC 4.4.1.5). Catalysed by lactoylglutathione lyase: gloA (AFA_03340), gloA (AFA_03830).
- beta-D-Fructose 6-phosphate <=> alpha-D-Glucose 6-phosphate. alpha-D-Glucose 6-phosphate <=> beta-D-Fructose 6-phosphate (R02740, EC 5.3.1.9). Catalysed by glucose-6-phosphate isomerase: AFA_16950.
- 2-Deoxy-D-ribose 5-phosphate <=> Deoxyribose. 2-Deoxy-D-ribose 5-phosphate + ADP <=> Deoxyribose + ATP (R02750, EC 2.7.1.15). Catalysed by ribokinase: AFA_08660.
- 3-Oxoacyl-[acyl-carrier protein] <=> (3R)-3-Hydroxyacyl-[acyl-carrier protein]. (3R)-3-Hydroxyacyl-[acyl-carrier protein] + NADP+ <=> 3-Oxoacyl-[acyl-carrier protein] + NADPH + H+ (R02767, EC 1.1.1.100). Catalysed by 3-oxoacyl-[acyl-carrier protein] reductase: AFA_00325, fabG, AFA_05295, AFA_06550, AFA_09120, AFA_10360, AFA_17420.
- (3R)-3-Hydroxyacyl-[acyl-carrier protein] <=> trans-2,3-Dehydroacyl-[acyl-carrier protein]. (3R)-3-Hydroxyacyl-[acyl-carrier protein] <=> trans-2,3-Dehydroacyl-[acyl-carrier protein] + H2O (R10208, EC 4.2.1.59). Catalysed by 3-hydroxyacyl-[acyl-carrier-protein] dehydratase: fabZ.
- UDP-N-acetylmuramoyl-L-alanine <=> UDP-N-acetylmuramoyl-L-alanyl-D-glutamate. ATP + UDP-N-acetylmuramoyl-L-alanine + D-Glutamate <=> ADP + Orthophosphate + UDP-N-acetylmuramoyl-L-alanyl-D-glutamate (R02783, EC 6.3.2.9). Catalysed by UDP-N-acetylmuramoylalanine--D-glutamate ligase: AFA_03660.
- UDPMurNAc(oyl-L-Ala-D-gamma-Glu-L-Lys-D-Ala-D-Ala) <=> MurAc(oyl-L-Ala-D-gamma-Glu-L-Lys-D-Ala-D-Ala)-diphospho-undecaprenol. UDPMurNAc(oyl-L-Ala-D-gamma-Glu-L-Lys-D-Ala-D-Ala) + di-trans,poly-cis-Undecaprenyl phosphate <=> UMP + MurAc(oyl-L-Ala-D-gamma-Glu-L-Lys-D-Ala-D-Ala)-diphospho-undecaprenol (R05629, EC 2.7.8.13). Catalysed by phospho-N-acetylmuramoyl-pentapeptide-transferase: AFA_03655.
- MurAc(oyl-L-Ala-D-gamma-Glu-L-Lys-D-Ala-D-Ala)-diphospho-undecaprenol <=> Undecaprenyl-diphospho-N-acetylmuramoyl-(N-acetylglucosamine)-L-alanyl-gamma-D-glutamyl-L-lysyl-D-alanyl-D-alanine. MurAc(oyl-L-Ala-D-gamma-Glu-L-Lys-D-Ala-D-Ala)-diphospho-undecaprenol + UDP-N-acetyl-alpha-D-glucosamine <=> Undecaprenyl-diphospho-N-acetylmuramoyl-(N-acetylglucosamine)-L-alanyl-gamma-D-glutamyl-L-lysyl-D-alanyl-D-alanine + UDP (R05662, EC 2.4.1.227). Catalysed by UDP-N-acetylglucosamine--N-acetylmuramyl-(pentapeptide) pyrophosphoryl-undecaprenol N-acetylglucosamine transferase: murG.
- XTP <=> Xanthosine 5'-phosphate. XTP + H2O <=> Xanthosine 5'-phosphate + Diphosphate (R02720, EC 3.6.1.66). Catalysed by XTP/dITP diphosphohydrolase: rdgB.
- Pantetheine <=> Pantetheine 4'-phosphate. ATP + Pantetheine <=> ADP + Pantetheine 4'-phosphate (R02971, EC 2.7.1.33). Catalysed by type III pantothenate kinase: AFA_01210.
- UDP-N-acetylmuramoyl-L-alanine <=> UDP-N-acetylmuramate. ATP + UDP-N-acetylmuramate + L-Alanine <=> ADP + Orthophosphate + UDP-N-acetylmuramoyl-L-alanine (R03193, EC 6.3.2.8). Catalysed by UDP-N-acetylmuramate--alanine ligase: AFA_03675.
- 4-Trimethylammoniobutanal <=> 4-Trimethylammoniobutanoate. 4-Trimethylammoniobutanal + NAD+ + H2O <=> 4-Trimethylammoniobutanoate + NADH + H+ (R03283, EC 1.2.1.3). Catalysed by aldehyde dehydrogenase (NAD+): AFA_03410.
- 3-(2,3-Dihydroxyphenyl)propanoate <=> 2-Hydroxy-6-oxonona-2,4-diene-1,9-dioate. 3-(2,3-Dihydroxyphenyl)propanoate + Oxygen <=> 2-Hydroxy-6-oxonona-2,4-diene-1,9-dioate (R04376, EC 1.13.11.16). Catalysed by 2,3-dihydroxyphenylpropionate 1,2-dioxygenase: mhpB.
- 3'-AMP <=> Adenosine. 3'-AMP + H2O <=> Adenosine + Orthophosphate (R01562, EC 3.1.3.6). Catalysed by 5'/3'-nucleotidase: AFA_10605.
- 3'-UMP <=> Uridine. 3'-UMP + H2O <=> Uridine + Orthophosphate (R01877, EC 3.1.3.6). Catalysed by 5'/3'-nucleotidase: AFA_10605.
- Carbamate <=> Carbamoyl phosphate. ATP + Carbamate <=> ADP + Carbamoyl phosphate (R01395, EC 6.3.5.5). Catalysed by carbamoyl-phosphate synthase large subunit: carB; carbamoyl-phosphate synthase small subunit: AFA_04130.
- L-Selenocysteine <=> L-Alanine + Hydrogen selenide. L-Selenocysteine + Reduced acceptor <=> Hydrogen selenide + L-Alanine + Acceptor (R03599, EC 4.4.1.16). Catalysed by cysteine desulfurase / selenocysteine lyase: AFA_08790.
- Hydrogen selenide <=> Selenophosphoric acid. ATP + Hydrogen selenide + H2O <=> AMP + Selenophosphoric acid + Orthophosphate (R03595, EC 2.7.9.3). Catalysed by selenide, water dikinase: AFA_16905.
- Selenophosphoric acid <=> L-Selenocysteinyl-tRNA(Sec). L-Seryl-tRNA(Sec) + Selenophosphoric acid <=> L-Selenocysteinyl-tRNA(Sec) + Orthophosphate (R08219, EC 2.9.1.1). Catalysed by L-seryl-tRNA(Ser) seleniumtransferase: AFA_16855.
- Glutaminyl-tRNA <=> L-Glutamine. ATP + L-Glutamine + tRNA(Gln) <=> AMP + Diphosphate + Glutaminyl-tRNA (R03652, EC 6.1.1.18). Catalysed by glutaminyl-tRNA synthetase: AFA_03575.
- Phylloquinone <=> Phylloquinol. Phylloquinone + NADH + H+ <=> Phylloquinol + NAD+ (R03816, EC 1.6.5.2). Catalysed by NAD(P)H dehydrogenase (quinone): wrbA.
- Glutaminyl-tRNA <=> L-Glutamyl-tRNA(Gln). Glutaminyl-tRNA + L-Glutamate + Orthophosphate + ADP <=> L-Glutamyl-tRNA(Gln) + L-Glutamine + ATP + H2O (R03905, EC 6.3.5.7). Catalysed by aspartyl-tRNA(Asn)/glutamyl-tRNA(Gln) amidotransferase subunit A: AFA_01155, AFA_02105, AFA_08445; aspartyl-tRNA(Asn)/glutamyl-tRNA(Gln) amidotransferase subunit B: AFA_15900; aspartyl-tRNA(Asn)/glutamyl-tRNA(Gln) amidotransferase subunit C: AFA_15890.
- 3'-CMP <=> Cytidine. 3'-CMP + H2O <=> Cytidine + Orthophosphate (R02370, EC 3.1.3.6). Catalysed by 5'/3'-nucleotidase: AFA_10605.
- 3-Hydroxyisovaleryl-CoA <=> 3-Methylcrotonyl-CoA. 3-Hydroxyisovaleryl-CoA <=> 3-Methylcrotonyl-CoA + H2O (R04137, EC 4.2.1.17). Catalysed by enoyl-CoA hydratase: AFA_16650; 3-hydroxyacyl-CoA dehydrogenase / enoyl-CoA hydratase / 3-hydroxybutyryl-CoA epimerase: AFA_18165.
- (2S,3S)-3-Hydroxy-2-methylbutanoyl-CoA <=> 2-Methylacetoacetyl-CoA. (2S,3S)-3-Hydroxy-2-methylbutanoyl-CoA + NAD+ <=> 2-Methylacetoacetyl-CoA + NADH + H+ (R04203, EC 1.1.1.35). Catalysed by 3-hydroxyacyl-CoA dehydrogenase / enoyl-CoA hydratase / 3-hydroxybutyryl-CoA epimerase: AFA_18165.
- (2S,3S)-3-Hydroxy-2-methylbutanoyl-CoA <=> 2-Methylbut-2-enoyl-CoA. (2S,3S)-3-Hydroxy-2-methylbutanoyl-CoA <=> 2-Methylbut-2-enoyl-CoA + H2O (R04204, EC 4.2.1.17). Catalysed by enoyl-CoA hydratase: AFA_16650; 3-hydroxyacyl-CoA dehydrogenase / enoyl-CoA hydratase / 3-hydroxybutyryl-CoA epimerase: AFA_18165.
- 2-Methylbut-2-enoyl-CoA <=> (S)-2-Methylbutanoyl-CoA. (S)-2-Methylbutanoyl-CoA + Acceptor <=> 2-Methylbut-2-enoyl-CoA + Reduced acceptor (R03172, EC 1.3.8.7). Catalysed by acyl-CoA dehydrogenase: AFA_02125, AFA_08190.
- 2-Hydroxy-2-hydropyrone-4,6-dicarboxylate <=> 2-Pyrone-4,6-dicarboxylate. 2-Hydroxy-2-hydropyrone-4,6-dicarboxylate + NAD+ <=> 2-Pyrone-4,6-dicarboxylate + NADH + H+ (R04278, EC 1.1.1.312). Catalysed by 2-hydroxy-4-carboxymuconate semialdehyde hemiacetal dehydrogenase: AFA_05510.
- 2-Pyrone-4,6-dicarboxylate <=> (1E)-4-Oxobut-1-ene-1,2,4-tricarboxylate. 2-Pyrone-4,6-dicarboxylate + H2O <=> (1E)-4-Oxobut-1-ene-1,2,4-tricarboxylate (R04277, EC 3.1.1.57). Catalysed by 2-pyrone-4,6-dicarboxylate lactonase: AFA_05525.
- (1E)-4-Oxobut-1-ene-1,2,4-tricarboxylate <=> (1E,3E)-4-Hydroxybuta-1,3-diene-1,2,4-tricarboxylate (R07839, EC 5.3.2.8). Catalysed by 4-oxalomesaconate tautomerase: AFA_05545.
- 2-Hydroxy-2-hydropyrone-4,6-dicarboxylate <=> 2-Pyrone-4,6-dicarboxylate. 2-Hydroxy-2-hydropyrone-4,6-dicarboxylate + NADP+ <=> 2-Pyrone-4,6-dicarboxylate + NADPH + H+ (R04279, EC 1.1.1.312). Catalysed by 2-hydroxy-4-carboxymuconate semialdehyde hemiacetal dehydrogenase: AFA_05510.
- O-1-Alk-1-enyl-2-acyl-sn-glycero-3-phosphoethanolamine <=> 1-Alkenyl-2-acylglycerol. O-1-Alk-1-enyl-2-acyl-sn-glycero-3-phosphoethanolamine + H2O <=> 1-Alkenyl-2-acylglycerol + Ethanolamine phosphate (R07381, EC 3.1.4.3). Catalysed by phospholipase C: AFA_14215, AFA_15345, AFA_18110.
- 4-Carboxy-4-hydroxy-2-oxoadipate <=> (1E)-4-Oxobut-1-ene-1,2,4-tricarboxylate. 4-Carboxy-4-hydroxy-2-oxoadipate <=> (1E)-4-Oxobut-1-ene-1,2,4-tricarboxylate + H2O (R04478, EC 4.2.1.83). Catalysed by 4-oxalmesaconate hydratase: AFA_05535.
- 3-(3-Hydroxyphenyl)propanoic acid <=> 3-(2,3-Dihydroxyphenyl)propanoate. 3-(3-Hydroxyphenyl)propanoic acid + Oxygen + NADH + H+ <=> 3-(2,3-Dihydroxyphenyl)propanoate + H2O + NAD+ (R06786, EC 1.14.13.127). Catalysed by 3-(3-hydroxy-phenyl)propionate hydroxylase: AFA_02775.
- Phenylpropanoate <=> cis-3-(Carboxy-ethyl)-3,5-cyclo-hexadiene-1,2-diol. Phenylpropanoate + Oxygen + NADH + H+ <=> cis-3-(Carboxy-ethyl)-3,5-cyclo-hexadiene-1,2-diol + NAD+ (R06782, EC 1.14.12.19). Catalysed by 3-phenylpropionate/trans-cinnamate dioxygenase ferredoxin reductase component: AFA_13935, picB2; 3-phenylpropionate/trans-cinnamate dioxygenase subunit alpha: AFA_13915; 3-phenylpropionate/trans-cinnamate dioxygenase subunit beta: AFA_13920; 3-phenylpropionate/trans-cinnamate dioxygenase ferredoxin component: AFA_13925, picB1.
- cis-3-(Carboxy-ethyl)-3,5-cyclo-hexadiene-1,2-diol <=> 3-(2,3-Dihydroxyphenyl)propanoate. cis-3-(Carboxy-ethyl)-3,5-cyclo-hexadiene-1,2-diol + NAD+ <=> 3-(2,3-Dihydroxyphenyl)propanoate + NADH + H+ (R06784, EC 1.3.1.87). Catalysed by 2,3-dihydroxy-2,3-dihydrophenylpropionate dehydrogenase: AFA_13930.
- 5-Hydroxyindoleacetaldehyde <=> 5-Hydroxyindoleacetate. 5-Hydroxyindoleacetaldehyde + NAD+ + H2O <=> 5-Hydroxyindoleacetate + H+ + NADH (R04903, EC 1.2.1.3). Catalysed by aldehyde dehydrogenase (NAD+): AFA_03410.
- L-Selenocystathionine <=> Selenohomocysteine. L-Selenocystathionine + H2O <=> Selenohomocysteine + Ammonia + Pyruvate (R04941, EC 4.4.1.13). Catalysed by cysteine-S-conjugate beta-lyase: metC.
- Selenohomocysteine <=> L-Selenomethionine. Selenohomocysteine + 5-Methyltetrahydropteroyltri-L-glutamate <=> L-Selenomethionine + Tetrahydropteroyltri-L-glutamate (R09365, EC 2.1.1.13, 2.1.1.14). Catalysed by 5-methyltetrahydrofolate--homocysteine methyltransferase: AFA_16145; 5-methyltetrahydropteroyltriglutamate--homocysteine methyltransferase: AFA_07970, AFA_07985, AFA_11005.
- L-Selenomethionine <=> Selenomethionyl-tRNA(Met). ATP + L-Selenomethionine + tRNA(Met) <=> AMP + Diphosphate + Selenomethionyl-tRNA(Met) (R04773, EC 6.1.1.10). Catalysed by methionyl-tRNA synthetase: metG (AFA_02550).
- Guanosine 3'-phosphate <=> Guanosine. Guanosine 3'-phosphate + H2O <=> Guanosine + Orthophosphate (R02148, EC 3.1.3.6). Catalysed by 5'/3'-nucleotidase: AFA_10605.
- trans-3-Chloroacrylic acid <=> trans-3-Chloroallyl aldehyde. trans-3-Chloroallyl aldehyde + H2O <=> trans-3-Chloroacrylic acid + 2 H+ (R05237, EC 1.2.1.3). Catalysed by aldehyde dehydrogenase (NAD+): AFA_03410.
- trans-3-Chloroallyl aldehyde <=> trans-3-Chloro-2-propene-1-ol. trans-3-Chloro-2-propene-1-ol + NAD+ <=> trans-3-Chloroallyl aldehyde + NADH + H+ (R05233, EC 1.1.1.1). Catalysed by S-(hydroxymethyl)glutathione dehydrogenase / alcohol dehydrogenase: AFA_17610; alcohol dehydrogenase: AFA_04765.
- cis-3-Chloroacrylic acid <=> cis-3-Chloroallyl aldehyde. cis-3-Chloroallyl aldehyde + H2O <=> cis-3-Chloroacrylic acid + 2 H+ (R05238, EC 1.2.1.3). Catalysed by aldehyde dehydrogenase (NAD+): AFA_03410.
- cis-3-Chloroallyl aldehyde <=> cis-3-Chloro-2-propene-1-ol. cis-3-Chloro-2-propene-1-ol + NAD+ <=> cis-3-Chloroallyl aldehyde + NADH + H+ (R05234, EC 1.1.1.1). Catalysed by S-(hydroxymethyl)glutathione dehydrogenase / alcohol dehydrogenase: AFA_17610; alcohol dehydrogenase: AFA_04765.
- Chloroacetic acid <=> Chloroacetaldehyde. Chloroacetaldehyde + NAD+ + H2O <=> Chloroacetic acid + NADH + H+ (R05286, EC 1.2.1.3). Catalysed by aldehyde dehydrogenase (NAD+): AFA_03410.
- Fluorene <=> Fluoren-9-ol. Fluorene + Oxygen + NADH + H+ <=> Fluoren-9-ol + NAD+ + H2O (R05422, EC 1.14.12.12, 1.14.12.-). Catalysed by naphthalene 1,2-dioxygenase ferredoxin reductase component: AFA_02200.
- cis-2-Chloro-4-carboxymethylenebut-2-en-1,4-olide <=> 2-Chloromaleylacetate. cis-2-Chloro-4-carboxymethylenebut-2-en-1,4-olide + H2O <=> 2-Chloromaleylacetate (R05511, EC 3.1.1.45). Catalysed by carboxymethylenebutenolidase: AFA_11405.
- 4-Chlorocatechol <=> 5-Chloro-2-hydroxymuconic semialdehyde. 4-Chlorocatechol + Oxygen <=> 5-Chloro-2-hydroxymuconic semialdehyde (R05406, EC 1.13.11.2). Catalysed by catechol 2,3-dioxygenase: AFA_09255.
- Biuret <=> Urea-1-carboxylate. Biuret + H2O <=> Urea-1-carboxylate + Ammonia (R05563, EC 3.5.1.84). Catalysed by biuret amidohydrolase: AFA_06545.
- (R,R)-Tartaric acid <=> 2-Hydroxy-3-oxosuccinate. (R,R)-Tartaric acid + NAD+ <=> 2-Hydroxy-3-oxosuccinate + NADH + H+ (R06180, EC 1.1.1.93). Catalysed by tartrate dehydrogenase/decarboxylase / D-malate dehydrogenase: AFA_12695.
- Anthracene <=> Anthracene-cis-1,2-dihydrodiol. Anthracene + Oxygen + NADH + H+ <=> Anthracene-cis-1,2-dihydrodiol + NAD+ (R07704, EC 1.14.12.12). Catalysed by naphthalene 1,2-dioxygenase ferredoxin reductase component: AFA_02200.
- 2-Fluorobenzoate <=> 2-Fluorocyclohexadiene-cis,cis-1,2-diol-1-carboxylate. 2-Fluorobenzoate + NADH + H+ + Oxygen <=> 2-Fluorocyclohexadiene-cis,cis-1,2-diol-1-carboxylate + NAD+ (R08100, EC 1.14.12.10). Catalysed by benzoate/toluate 1,2-dioxygenase subunit alpha: AFA_08560; benzoate/toluate 1,2-dioxygenase subunit beta: AFA_06540, benB; benzoate/toluate 1,2-dioxygenase reductase component: AFA_08570.
- 3-Fluorobenzoate <=> 5-Fluorocyclohexadiene-cis,cis-1,2-diol-1-carboxylate. 3-Fluorobenzoate + NADH + H+ + Oxygen <=> 5-Fluorocyclohexadiene-cis,cis-1,2-diol-1-carboxylate + NAD+ (R08109, EC 1.14.12.10). Catalysed by benzoate/toluate 1,2-dioxygenase subunit alpha: AFA_08560; benzoate/toluate 1,2-dioxygenase subunit beta: AFA_06540, benB; benzoate/toluate 1,2-dioxygenase reductase component: AFA_08570.
- 5-Fluorocyclohexadiene-cis,cis-1,2-diol-1-carboxylate <=> 4-Fluorocatechol. 5-Fluorocyclohexadiene-cis,cis-1,2-diol-1-carboxylate + NAD+ <=> 4-Fluorocatechol + NADH + CO2 + H+ (R08112, EC 1.3.1.25). Catalysed by dihydroxycyclohexadiene carboxylate dehydrogenase: benD.
- 4-Fluorocatechol <=> 3-Fluoro-cis,cis-muconate. 4-Fluorocatechol + Oxygen <=> 3-Fluoro-cis,cis-muconate (R08115, EC 1.13.11.1). Catalysed by catechol 1,2-dioxygenase: catA.
- 3-Fluoro-cis,cis-muconate <=> 4-Fluoromuconolactone (R08116, EC 5.5.1.1). Catalysed by muconate cycloisomerase: AFA_08245.
- 4-Fluoromuconolactone <=> 2-Maleylacetate. 4-Fluoromuconolactone + H2O <=> 2-Maleylacetate + Hydrofluoric acid (R08121, EC 3.1.1.45). Catalysed by carboxymethylenebutenolidase: AFA_11405.
- 4-Fluorobenzoate <=> 4-Fluorocyclohexadiene-cis,cis-1,2-diol-1-carboxylate. 4-Fluorobenzoate + NADH + H+ + Oxygen <=> 4-Fluorocyclohexadiene-cis,cis-1,2-diol-1-carboxylate + NAD+ (R08110, EC 1.14.12.10). Catalysed by benzoate/toluate 1,2-dioxygenase subunit alpha: AFA_08560; benzoate/toluate 1,2-dioxygenase subunit beta: AFA_06540, benB; benzoate/toluate 1,2-dioxygenase reductase component: AFA_08570.
- 4-Fluorocyclohexadiene-cis,cis-1,2-diol-1-carboxylate <=> 4-Fluorocatechol. 4-Fluorocyclohexadiene-cis,cis-1,2-diol-1-carboxylate + NAD+ <=> 4-Fluorocatechol + NADH + CO2 + H+ (R08113, EC 1.3.1.25). Catalysed by dihydroxycyclohexadiene carboxylate dehydrogenase: benD.
- Propan-2-ol <=> Acetone. Propan-2-ol + NAD+ <=> Acetone + NADH + H+ (R10703, EC 1.1.1.-). Catalysed by alcohol dehydrogenase: AFA_00205.
- L-Allothreonine <=> L-2-Amino-3-oxobutanoic acid. L-Allothreonine + NADP+ <=> L-2-Amino-3-oxobutanoic acid + NADPH + H+ (R10851, EC 1.1.1.381). Catalysed by 3-hydroxy acid dehydrogenase / malonic semialdehyde reductase: AFA_09130.
- (S)-2-Aminobutanoate <=> 2-Oxobutanoate. (S)-2-Aminobutanoate + 2-Oxoglutarate <=> 2-Oxobutanoate + L-Glutamate (R10991, EC 2.6.1.42). Catalysed by branched-chain amino acid aminotransferase: AFA_01595.
- (S)-2-Aminobutanoate <=> gamma-L-Glutamyl-L-2-aminobutyrate. ATP + L-Glutamate + (S)-2-Aminobutanoate <=> ADP + Orthophosphate + gamma-L-Glutamyl-L-2-aminobutyrate (R10993, EC 6.3.2.2). Catalysed by glutamate---cysteine ligase: AFA_01815.
- gamma-L-Glutamyl-L-2-aminobutyrate <=> Ophthalmate. ATP + gamma-L-Glutamyl-L-2-aminobutyrate + Glycine <=> ADP + Orthophosphate + Ophthalmate (R10994, EC 6.3.2.3). Catalysed by glutathione synthase: AFA_08680.
- H. pylori KDO2-lipid IVA <=> Stearoyl-KDO2-lipid IVA. Octadecanoyl-[acyl-carrier protein] + H. pylori KDO2-lipid IVA <=> Stearoyl-KDO2-lipid IVA + Acyl-carrier protein (R12193, EC 2.3.1.-). Catalysed by Kdo2-lipid IVA lauroyltransferase/acyltransferase: AFA_02010.
- Acyl-[acyl-carrier protein] <=> Acyl phosphate. Acyl-[acyl-carrier protein] + Orthophosphate <=> Acyl phosphate + Acyl-carrier protein (R12240, EC 2.3.1.274). Catalysed by phosphate acyltransferase: AFA_13135.
- 2-Aminoethylphosphonate <=> Phosphonoacetaldehyde. 2-Aminoethylphosphonate + Oxygen + H2O <=> Phosphonoacetaldehyde + Ammonia + Hydrogen peroxide (R13389, EC 1.5.3.27). Catalysed by 2-(methylaminoethyl)phosphonate oxidase: AFA_11390.
- Acyl-[acyl-carrier protein] + Malonyl-[acyl-carrier protein] <=> 3-Oxoacyl-[acyl-carrier protein] + CO2 + Acyl-carrier protein (R02768, EC 2.3.1.179). Catalysed by 3-oxoacyl-[acyl-carrier-protein] synthase II: fabF.

## Other genes on the map
- AFA_02610: hypothetical protein [K00404; EC 7.1.1.9]
- AFA_06385: hypothetical protein [K00404; EC 7.1.1.9]
- ccoN (AFA_11775): cytochrome-c oxidase, cbb3-type subunit I [K00404; EC 7.1.1.9]
- AFA_14175: hypothetical protein [K00404; EC 7.1.1.9]
- AFA_02615: cytochrome-c oxidase [K00405]
- AFA_06390: cytochrome-c oxidase [K00405]
- ccoO (AFA_11770): cytochrome-c oxidase, cbb3-type subunit II [K00405]
- AFA_14170: cytochrome-c oxidase [K00405]
- ccoP (AFA_11760): cytochrome-c oxidase, cbb3-type subunit III [K00406]
- AFA_11765: CcoQ/FixQ family Cbb3-type cytochrome c oxidase assembly chaperone [K00407]
- petA (AFA_17220): ubiquinol-cytochrome c reductase iron-sulfur subunit [K00411; EC 7.1.1.8]
- AFA_17225: cytochrome b [K00412]
- AFA_17230: cytochrome c1 [K00413]
- AFA_16315: cytochrome bd-I oxidase subunit CydX [K00424; EC 7.1.1.7]
- AFA_07535: acyl-CoA desaturase [K00507; EC 1.14.19.1]
- AFA_16640: F0F1 ATP synthase subunit [K02108]
- AFA_16630: F0F1 ATP synthase subunit [K02109]
- AFA_16635: F0F1 ATP synthase subunit [K02110]
- AFA_16620: F0F1 ATP synthase subunit alpha [K02111; EC 7.1.2.2, 7.2.2.1]
- atpD (AFA_16610): F0F1 ATP synthase subunit beta [K02112; EC 7.1.2.2, 7.2.2.1]
- AFA_16625: F0F1 ATP synthase subunit delta [K02113]
- AFA_16605: F0F1 ATP synthase subunit epsilon [K02114]
- AFA_16615: F0F1 ATP synthase subunit gamma [K02115]
- ctaD (AFA_17535): cytochrome c oxidase subunit I [K02274; EC 7.1.1.9]
- coxB (AFA_17530): cytochrome c oxidase subunit II [K02275; EC 7.1.1.9]
- AFA_17545: cytochrome c oxidase subunit 3 [K02276; EC 7.1.1.9]
- AFA_04425: glucosamine-6-phosphate deaminase [K02564; EC 3.5.99.6]
- waaC (AFA_01190): lipopolysaccharide heptosyltransferase I [K02841; EC 2.4.99.23]
- AFA_05415: heptosyltransferase [K02843; EC 2.4.99.24]
- AFA_16580: O-antigen ligase [K02847; EC 2.4.99.26]
- AFA_03645: cell division protein [K03587; EC 3.4.16.4]
- mtgA (AFA_15700): monofunctional biosynthetic peptidoglycan transglycosylase [K03814; EC 2.4.99.28]
- AFA_10125: FAD-dependent oxidoreductase [K03885; EC 1.6.5.9]
- AFA_17905: penicillin-binding protein [K05366; EC 2.4.99.28, 3.4.16.4]
- pbpC (AFA_11090): penicillin-binding protein 1C [K05367; EC 2.4.99.28]
- mrdA (AFA_15870): penicillin-binding protein 2 [K05515; EC 3.4.16.4]
- AFA_01225: peptidase [K07258; EC 3.4.16.4]
- dacB (AFA_03260): D-alanyl-D-alanine carboxypeptidase/D-alanyl-D-alanine-endopeptidase [K07259; EC 3.4.16.4, 3.4.21.-]
- AFA_10670: hypothetical protein [K08738]
- AFA_01320: sterol-binding protein [K24843]

## Modules complete in this genome
- Lysine biosynthesis, DAP dehydrogenase pathway, aspartate => lysine (M00526)
- Valine/isoleucine biosynthesis, pyruvate => valine / 2-oxobutanoate => isoleucine (M00019)
- Serine biosynthesis, glycerate-3P => serine (M00020)
- Shikimate pathway, phosphoenolpyruvate + erythrose-4P => chorismate (M00022)
- Tryptophan biosynthesis, chorismate => tryptophan (M00023)
- Phenylalanine biosynthesis, chorismate => phenylpyruvate => phenylalanine (M00024)
- Tyrosine biosynthesis, chorismate => HPP => tyrosine (M00025)
- Histidine biosynthesis, PRPP => histidine (M00026)
- Ornithine biosynthesis, glutamate => ornithine (M00028)
- De novo purine biosynthesis, PRPP + glutamine => IMP (M00048)
- Adenine ribonucleotide biosynthesis, IMP => ADP,ATP (M00049)
- Guanine ribonucleotide biosynthesis, IMP => GDP,GTP (M00050)
- Pyrimidine ribonucleotide biosynthesis, UMP => UDP/UTP,CDP/CTP (M00052)
- Cytochrome c oxidase, cbb3-type (M00156)
- Ectoine biosynthesis, aspartate => ectoine (M00033)
- Deoxyribonucleotide biosynthesis, ADP/GDP/CDP/UDP => dATP/dGTP/dCTP/dUTP (M00053)
- beta-Oxidation, acyl-CoA synthesis (M00086)
- CMP-KDO biosynthesis, ribulose-5P => CMP-KDO (M00063)
- ADP-LDmanHep biosynthesis, sedoheptulose-7P => ADP-LDmanHep (M00064)
- Cytochrome bd ubiquinol oxidase (M00153)
- Tyrosine degradation, tyrosine => homogentisate (M00044)
- Histidine degradation, histidine => N-formiminoglutamate => glutamate (M00045)
- NADH:quinone oxidoreductase, prokaryotes (M00144)
- Succinate dehydrogenase, prokaryotes (M00149)
- Citrate cycle, first carbon oxidation, oxaloacetate => 2-oxoglutarate (M00010)
- Citrate cycle, second carbon oxidation, 2-oxoglutarate => oxaloacetate (M00011)
- Glyoxylate cycle (M00012)
- Glycolysis, core module involving three-carbon compounds (M00002)
- PRPP biosynthesis, ribose-5P => PRPP (M00005)
- NAD biosynthesis, aspartate => quinolinate => NAD (M00115)
- Ubiquinone biosynthesis, prokaryotes, chorismate (+ polyprenyl-PP) => ubiquinol (M00117)
- Glutathione biosynthesis, glutamate => glutathione (M00118)
- Pentose phosphate pathway, non-oxidative phase, fructose-6P => ribose-5P (M00007)
- Citrate cycle (TCA cycle, Krebs cycle) (M00009)
- Proline biosynthesis, glutamate => proline (M00015)
- Lysine biosynthesis, succinyl-DAP pathway, aspartate => lysine (M00016)
- Threonine biosynthesis, aspartate => homoserine => threonine (M00018)
- Coenzyme A biosynthesis, pantothenate => CoA (M00120)
- Heme biosynthesis, plants and bacteria, glutamate => heme (M00121)
- Biotin biosynthesis, pimeloyl-ACP/CoA => biotin (M00123)
- Trans-cinnamate degradation, trans-cinnamate => acetyl-CoA (M00545)
- Cytochrome bc1 complex respiratory unit (M00151)
- Cytochrome c oxidase, prokaryotes (M00155)
- Benzene degradation, benzene => catechol (M00548)
- Benzoate degradation, benzoate => catechol / methylbenzoate => methylcatechol (M00551)
- Nicotinate degradation, nicotinate => fumarate (M00622)
- Catechol ortho-cleavage, catechol => 3-oxoadipate (M00568)
- Isoleucine biosynthesis, threonine => 2-oxobutanoate => isoleucine (M00570)
- F-type ATPase, prokaryotes and chloroplasts (M00157)
- Phosphate acetyltransferase-acetate kinase pathway, acetyl-CoA => acetate (M00579)
- Leucine biosynthesis, 2-oxoisovalerate => 2-oxoisocaproate (M00432)
- Fatty acid biosynthesis, initiation (M00082)
- Fatty acid biosynthesis, elongation (M00083)
- CAM (Crassulacean acid metabolism), dark (M00168)
- Pyruvate oxidation, pyruvate => acetyl-CoA (M00307)
- beta-Oxidation (M00087)
- Phosphatidylethanolamine (PE) biosynthesis, PA => PS => PE (M00093)
- Arginine biosynthesis, ornithine => arginine (M00844)
- Siroheme biosynthesis, glutamyl-tRNA => siroheme (M00846)
- dTDP-L-Rha biosynthesis, Glc-1P => dTDP-L-Rha (M00793)
- Lipoic acid biosynthesis, plants and bacteria, octanoyl-ACP => dihydrolipoyl-E2/H (M00881)
- Molybdenum cofactor biosynthesis, GTP => molybdenum cofactor (M00880)
- Proline degradation, proline => glutamate (M00970)
- Guanine ribonucleotide degradation, GMP => Urate (M00959)
- UDP-GlcNAc biosynthesis, prokaryotes, Fru-6P => UDP-GlcNAc (M00909)
- Adenine ribonucleotide degradation, AMP => Urate (M00958)
- Ubiquinone biosynthesis, O2-independent, prokaryotes, chorismate (+ polyprenyl-PP) => ubiquinol (M00989)
- UDP-MurNAc biosynthesis, Fru-6P => UDP-MurNAc (M00995)
- UDP-GalNAcA biosynthesis, UDP-GlcNAc => UDP-GalNAcA (M01036)
- UDP-ManNAcA biosynthesis, UDP-GlcNAc => UDP-ManNAcA (M01014)
- UDP-MurNAc biosynthesis, anhMurNAc => UDP-MurNAc (M00996)
- Sulfide oxidation, sulfide => sulfur (M00985)

## Related pathways
- Glycolysis / Gluconeogenesis; Citrate cycle (TCA cycle); Pentose phosphate pathway; Pentose and glucuronate interconversions; Fructose and mannose metabolism; Galactose metabolism; Fatty acid biosynthesis; Fatty acid degradation; Mycolic acid biosynthesis; Steroid biosynthesis; Ubiquinone and other terpenoid-quinone biosynthesis; Oxidative phosphorylation; Arginine biosynthesis; Purine metabolism; Pyrimidine metabolism; Alanine, aspartate and glutamate metabolism; Glycine, serine and threonine metabolism; Monobactam biosynthesis; Cysteine and methionine metabolism; Valine, leucine and isoleucine degradation; Valine, leucine and isoleucine biosynthesis; Lysine biosynthesis; Lysine degradation; Penicillin and cephalosporin biosynthesis; Arginine and proline metabolism; Carbapenem biosynthesis; Histidine metabolism; Tyrosine metabolism; Phenylalanine metabolism; Chlorocyclohexane and chlorobenzene degradation; Benzoate degradation; Fluorobenzoate degradation; Tryptophan metabolism; Phenylalanine, tyrosine and tryptophan biosynthesis; Novobiocin biosynthesis; beta-Alanine metabolism; Taurine and hypotaurine metabolism; Phosphonate and phosphinate metabolism; Selenocompound metabolism; Cyanoamino acid metabolism; D-Amino acid metabolism; Glutathione metabolism; Starch and sucrose metabolism; Amino sugar and nucleotide sugar metabolism; Streptomycin biosynthesis; Polyketide sugar unit biosynthesis; Acarbose and validamycin biosynthesis; Lipopolysaccharide biosynthesis; Biosynthesis of various nucleotide sugars; Exopolysaccharide biosynthesis; Peptidoglycan biosynthesis; Teichoic acid biosynthesis; Glycerolipid metabolism; Inositol phosphate metabolism; Glycerophospholipid metabolism; alpha-Linolenic acid metabolism; Pyruvate metabolism; Dioxin degradation; Xylene degradation; Toluene degradation; Polycyclic aromatic hydrocarbon degradation; Chloroalkane and chloroalkene degradation; Naphthalene degradation; Aminobenzoate degradation; Glyoxylate and dicarboxylate metabolism; Nitrotoluene degradation; Propanoate metabolism; Ethylbenzene degradation; Styrene degradation; Butanoate metabolism; C5-Branched dibasic acid metabolism; One carbon pool by folate; Methane metabolism; Carbon fixation by Calvin cycle; Other carbon fixation pathways; Thiamine metabolism; Riboflavin metabolism; Vitamin B6 metabolism; Nicotinate and nicotinamide metabolism; Pantothenate and CoA biosynthesis; Biotin metabolism; Lipoic acid metabolism; Folate biosynthesis; Porphyrin metabolism; Terpenoid backbone biosynthesis; Carotenoid biosynthesis; Pinene, camphor and geraniol degradation; Nitrogen metabolism; Sulfur metabolism; Caprolactam degradation; Steroid degradation; Biosynthesis of various alkaloids; Biosynthesis of various antibiotics; Biosynthesis of various plant secondary metabolites; Biosynthesis of unsaturated fatty acids; Biosynthesis of siderophore group nonribosomal peptides; Biosynthesis of vancomycin group antibiotics
